modelKMX_Insulin (edkerk/pcSecYeastSpecies): Reactions with no subsystem (part 43 of 115)
Organism: an organism or community that the file does not name
17127 reactions and 738 genes.

8178. KLMA_80395 folding into m (KLMA_80395_folding_m)
   KLMA 80395 peptide -> KLMA 80395 folding  (mitochondrion)

8179. KLMA_80395 Misfolding (KLMA_80395_misfold_m)
   KLMA 80395 folding -> KLMA 80395 misfolding  (mitochondrion)

8180. KLMA_80395 Misfolding (KLMA_80395_degradation_misfolding_m)
   KLMA 80395 misfolding -> KLMA 80395 subunit  (mitochondrion)

8181. KLMA_80408 folding into mm (KLMA_80408_folding_mm)
   KLMA_80408_peptide -> KLMA_80408_folding  (mitochondrial membrane)

8182. KLMA_80408 Misfolding (KLMA_80408_misfold_mm)
   KLMA_80408_folding -> KLMA_80408_misfolding  (mitochondrial membrane)

8183. KLMA_80408 Misfolding (KLMA_80408_degradation_misfolding_mm)
   KLMA_80408_misfolding -> KLMA_80408_subunit  (mitochondrial membrane)

8184. KLMA_80411_ERAD2B
   KLMA_80411_misf -> KLMA_80411_misf_G1  (endoplasmic reticulum)

8185. KLMA_80411_ER no real function3 (KLMA_80411_ERAD3B)
   KLMA_80411_misf_G1 -> KLMA_80411_misf_G2  (endoplasmic reticulum)

8186. KLMA_80411_ER no real function4 (KLMA_80411_ERAD4B)
   KLMA_80411_misf_G2 -> KLMA_80411_misf_G3  (endoplasmic reticulum)

8187. KLMA 80411 GPImisfoldII (KLMA_80411_ERAD5B)
   KLMA_80411_misf_G3 -> KLMA_80411_misf_G4  (endoplasmic reticulum)

8188. KLMA_80411_Survaliancecplx formation of misfoled protein_Yos9p_Hrd3p_Hrd1p_Usa1p_Der1p (KLMA_80411_ERADL_sec_Cue1p_Ubc6p_Ubc7p_Yos9p_Hrd1p_Hrd3p_Der1p_Usa1p_complex)
   KLMA_80411_misf_G4 -> KLMA_80411_misf_G5  (endoplasmic reticulum)

8189. KLMA 80411 ERAD sec Dsk2p Rad23p Uba1p complex (KLMA_80411_ERAD7C_sec_Dsk2p_Rad23p_Uba1p_complex)
   KLMA 80411 misf G6 -> KLMA 80411 misfolding  (cytoplasm)

8190. KLMA_80411_degradation_misfolding_c
   KLMA 80411 misfolding -> KLMA 80411 subunit  (cytoplasm)

8191. r_KLMA_80411_subunit_degradation
   743 ATP + 743 H2O + KLMA 80411 subunit -> 743 H+ + 743 ADP + 743 phosphate + 40 L-glycine + 55 L-serine + 24 L-glutamate + 28 L-glutamine + 24 L-aspartate + 31 L-alanine + 41 L-asparagine + 21 L-arginine + 38 L-threonine + 4 L-cysteine + 9 L-tryptophan + 23 L-methionine + 40 L-leucine + 40 L-valine + 29 L-isoleucine + 19 L-lysine + 34 L-proline + 14 L-histidine + 32 L-phenylalanine + 27 L-tyrosine  (cytoplasm)

8192. KLMA_80411_cycle_accumulation
   KLMA_80411_misf -> KLMA_80411_misf2  (endoplasmic reticulum)

8193. KLMA_80411 Mature (KLMA_80411_Mature)
   KLMA_80411[Golgi] -> KLMA 80411 mature[Golgi]  (Golgi)

8194. KLMA 80415 M9 ERAD2B (KLMA_80415_ERAD2B)
   KLMA_80415_M9_misf -> KLMA_80415_M9_misf_G1  (endoplasmic reticulum)

8195. KLMA 80415 M9 GPImisfoldII (KLMA_80415_ERAD5B)
   KLMA_80415_M9_misf_G3 -> KLMA_80415_M9_misf_G4  (endoplasmic reticulum)

8196. KLMA_80415_M9_Survaliancecplx formation of misfoled protein_Yos9p_Hrd3p_Hrd1p_Usa1p_Der1p (KLMA_80415_ERADL_sec_Cue1p_Ubc6p_Ubc7p_Yos9p_Hrd1p_Hrd3p_Der1p_Usa1p_complex)
   KLMA_80415_M9_misf_G4 -> KLMA_80415_M9_misf_G5  (endoplasmic reticulum)

8197. KLMA_80415_degradation_misfolding_c
   KLMA 80415 misfolding -> KLMA 80415 subunit  (cytoplasm)

8198. r_KLMA_80415_subunit_degradation
   1705 ATP + 1705 H2O + KLMA 80415 subunit -> 1705 H+ + 1705 ADP + 1705 phosphate + 64 L-glycine + 125 L-serine + 76 L-glutamate + 44 L-glutamine + 64 L-aspartate + 94 L-alanine + 64 L-asparagine + 62 L-arginine + 77 L-threonine + 20 L-cysteine + 18 L-tryptophan + 30 L-methionine + 156 L-leucine + 77 L-valine + 110 L-isoleucine + 76 L-lysine + 36 L-proline + 15 L-histidine + 67 L-phenylalanine + 38 L-tyrosine  (cytoplasm)

8199. KLMA 80415 M9 cycle accumulation (KLMA_80415_cycle_accumulation)
   KLMA_80415_M9_misf -> KLMA_80415_M9_misf2  (endoplasmic reticulum)

8200. KLMA 80415 M8 GLNG Golgi N linked glycosylation I sec Och1p complex (KLMA_80415_GLNG_Golgi_N_linked_glycosylation_I_sec_Och1p_complex)
   8 GDP-alpha-D-mannose[Golgi] + KLMA 80415 M8[Golgi] -> 8 GDP[Golgi] + KLMA 80415 M8 GNG G1[Golgi]  (Golgi)

8201. KLMA 80415 M8 GLNG Golgi N linked glycosylation II sec MPOLI complex (KLMA_80415_GLNG_Golgi_N_linked_glycosylation_II_sec_MPOLI_complex)
   8 GDP-alpha-D-mannose[Golgi] + KLMA 80415 M8 GNG G1[Golgi] -> 8 GDP[Golgi] + KLMA 80415 M8 GNG G2[Golgi]  (Golgi)

8202. KLMA 80415 M8 GLNG Golgi N linked glycosylation III sec MPoLII complex (KLMA_80415_GLNG_Golgi_N_linked_glycosylation_III_sec_MPoLII_complex)
   62.4 GDP-alpha-D-mannose[Golgi] + KLMA 80415 M8 GNG G2[Golgi] -> 62.4 GDP[Golgi] + KLMA 80415 M8 GNG G3[Golgi]  (Golgi)

8203. KLMA 80415 M8 GLNG Golgi N linked glycosylation II sec Mnn1p Mnn2p Mnn5p complex (KLMA_80415_GLNG_Golgi_N_linked_glycosylation_II_sec_Mnn1p_Mnn2p_Mnn5p_complex)
   8 GDP-alpha-D-mannose[Golgi] + KLMA 80415 M8 GNG G3[Golgi] -> 8 GDP[Golgi] + KLMA 80415 M8 GNG G4[Golgi]  (Golgi)

8204. KLMA_80415_M8_GNG_G4 Mature (KLMA_80415_Mature)
   KLMA 80415 M8 GNG G4[Golgi] -> KLMA 80415 M8 GNG G4 mature[Golgi]  (Golgi)

8205. KLMA_80416_ERAD2B
   KLMA_80416_misf -> KLMA_80416_misf_G1  (endoplasmic reticulum)

8206. KLMA_80416_ER no real function3 (KLMA_80416_ERAD3B)
   KLMA_80416_misf_G1 -> KLMA_80416_misf_G2  (endoplasmic reticulum)

8207. KLMA_80416_ER no real function4 (KLMA_80416_ERAD4B)
   KLMA_80416_misf_G2 -> KLMA_80416_misf_G3  (endoplasmic reticulum)

8208. KLMA 80416 GPImisfoldII (KLMA_80416_ERAD5B)
   KLMA_80416_misf_G3 -> KLMA_80416_misf_G4  (endoplasmic reticulum)

8209. KLMA_80416_Survaliancecplx formation of misfoled protein_Yos9p_Hrd3p_Hrd1p_Usa1p_Der1p (KLMA_80416_ERADL_sec_Cue1p_Ubc6p_Ubc7p_Yos9p_Hrd1p_Hrd3p_Der1p_Usa1p_complex)
   KLMA_80416_misf_G4 -> KLMA_80416_misf_G5  (endoplasmic reticulum)

8210. KLMA 80416 ERAD sec Dsk2p Rad23p Uba1p complex (KLMA_80416_ERAD7C_sec_Dsk2p_Rad23p_Uba1p_complex)
   KLMA 80416 misf G6 -> KLMA 80416 misfolding  (cytoplasm)

8211. KLMA_80416_degradation_misfolding_c
   KLMA 80416 misfolding -> KLMA 80416 subunit  (cytoplasm)

8212. r_KLMA_80416_subunit_degradation
   695 ATP + 695 H2O + KLMA 80416 subunit -> 695 H+ + 695 ADP + 695 phosphate + 43 L-glycine + 45 L-serine + 24 L-glutamate + 10 L-glutamine + 7 L-aspartate + 31 L-alanine + 26 L-asparagine + 10 L-arginine + 30 L-threonine + 10 L-cysteine + 7 L-tryptophan + 10 L-methionine + 64 L-leucine + 44 L-valine + 60 L-isoleucine + 21 L-lysine + 21 L-proline + 7 L-histidine + 44 L-phenylalanine + 22 L-tyrosine  (cytoplasm)

8213. KLMA_80416_cycle_accumulation
   KLMA_80416_misf -> KLMA_80416_misf2  (endoplasmic reticulum)

8214. KLMA_80416 Mature (KLMA_80416_Mature)
   KLMA_80416[Golgi] -> KLMA 80416 mature[Golgi]  (Golgi)

8215. KLMA_80427_ERAD2B
   KLMA_80427_misf -> KLMA_80427_misf_G1  (endoplasmic reticulum)

8216. KLMA_80427_ER no real function3 (KLMA_80427_ERAD3B)
   KLMA_80427_misf_G1 -> KLMA_80427_misf_G2  (endoplasmic reticulum)

8217. KLMA_80427_ER no real function4 (KLMA_80427_ERAD4B)
   KLMA_80427_misf_G2 -> KLMA_80427_misf_G3  (endoplasmic reticulum)

8218. KLMA 80427 GPImisfoldII (KLMA_80427_ERAD5B)
   KLMA_80427_misf_G3 -> KLMA_80427_misf_G4  (endoplasmic reticulum)

8219. KLMA_80427_Survaliancecplx formation of misfoled protein_Yos9p_Hrd3p_Hrd1p_Usa1p_Der1p (KLMA_80427_ERADL_sec_Cue1p_Ubc6p_Ubc7p_Yos9p_Hrd1p_Hrd3p_Der1p_Usa1p_complex)
   KLMA_80427_misf_G4 -> KLMA_80427_misf_G5  (endoplasmic reticulum)

8220. KLMA 80427 ERAD sec Dsk2p Rad23p Uba1p complex (KLMA_80427_ERAD7C_sec_Dsk2p_Rad23p_Uba1p_complex)
   KLMA 80427 misf G6 -> KLMA 80427 misfolding  (cytoplasm)

8221. KLMA_80427_degradation_misfolding_c
   KLMA 80427 misfolding -> KLMA 80427 subunit  (cytoplasm)

8222. r_KLMA_80427_subunit_degradation
   674 ATP + 674 H2O + KLMA 80427 subunit -> 674 H+ + 674 ADP + 674 phosphate + 50 L-glycine + 43 L-serine + 19 L-glutamate + 7 L-glutamine + 14 L-aspartate + 49 L-alanine + 25 L-asparagine + 16 L-arginine + 30 L-threonine + 13 L-cysteine + 15 L-tryptophan + 19 L-methionine + 46 L-leucine + 39 L-valine + 33 L-isoleucine + 16 L-lysine + 17 L-proline + 8 L-histidine + 37 L-phenylalanine + 24 L-tyrosine  (cytoplasm)

8223. KLMA_80427_cycle_accumulation
   KLMA_80427_misf -> KLMA_80427_misf2  (endoplasmic reticulum)

8224. KLMA_80427 Mature (KLMA_80427_Mature)
   KLMA_80427[Golgi] -> KLMA 80427 mature[Golgi]  (Golgi)

8225. KLMA 90002 OG M1 ERAD2B (KLMA_90002_ERAD2B)
   KLMA_90002_OG_M1_misf -> KLMA_90002_OG_M1_misf_G1  (endoplasmic reticulum)

8226. KLMA_90002_OG_M1_ER no real function3 (KLMA_90002_ERAD3B)
   KLMA_90002_OG_M1_misf_G1 -> KLMA_90002_OG_M1_misf_G2  (endoplasmic reticulum)

8227. KLMA_90002_OG_M1_ER no real function4 (KLMA_90002_ERAD4B)
   KLMA_90002_OG_M1_misf_G2 -> KLMA_90002_OG_M1_misf_G3  (endoplasmic reticulum)

8228. KLMA 90002 OG M1 GPImisfoldII (KLMA_90002_ERAD5B)
   KLMA_90002_OG_M1_misf_G3 -> KLMA_90002_OG_M1_misf_G4  (endoplasmic reticulum)

8229. KLMA_90002_OG_M1_Survaliancecplx formation of misfoled protein_Yos9p_Hrd3p_Hrd1p_Usa1p_Der1p (KLMA_90002_ERADL_sec_Cue1p_Ubc6p_Ubc7p_Yos9p_Hrd1p_Hrd3p_Der1p_Usa1p_complex)
   KLMA_90002_OG_M1_misf_G4 -> KLMA_90002_OG_M1_misf_G5  (endoplasmic reticulum)

8230. KLMA_90002_degradation_misfolding_c
   KLMA 90002 misfolding -> KLMA 90002 subunit  (cytoplasm)

8231. r_KLMA_90002_subunit_degradation
   293 ATP + 293 H2O + KLMA 90002 subunit -> 293 H+ + 293 ADP + 293 phosphate + 11 L-glycine + 15 L-serine + 15 L-glutamate + 10 L-glutamine + 13 L-aspartate + 14 L-alanine + 7 L-asparagine + 5 L-arginine + 11 L-threonine + 3 L-cysteine + 5 L-tryptophan + 4 L-methionine + 24 L-leucine + 19 L-valine + 26 L-isoleucine + 7 L-lysine + 11 L-proline + 5 L-histidine + 12 L-phenylalanine + 10 L-tyrosine  (cytoplasm)

8232. KLMA 90002 OG M1 cycle accumulation (KLMA_90002_cycle_accumulation)
   KLMA_90002_OG_M1_misf -> KLMA_90002_OG_M1_misf2  (endoplasmic reticulum)

8233. KLMA 90002 OG M1 GLOG Golgi O linked manosylation I sec Kre2p ktr1p ktr3p complex (KLMA_90002_GLOG_Golgi_O_linked_manosylation_I_sec_Kre2p_ktr1p_ktr3p_complex)
   3 GDP-alpha-D-mannose[Golgi] + KLMA 90002 OG M1[Golgi] -> 3 GDP[Golgi] + KLMA 90002 OG M1 GOG G1[Golgi]  (Golgi)

8234. KLMA 90002 OG M1 GLOG Golgi O linked manosylation II sec Mnn1p complex (KLMA_90002_GLOG_Golgi_O_linked_manosylation_II_sec_Mnn1p_complex)
   2 GDP-alpha-D-mannose[Golgi] + KLMA 90002 OG M1 GOG G1[Golgi] -> 2 GDP[Golgi] + KLMA 90002 OG M1 GOG G2[Golgi]  (Golgi)

8235. KLMA_90002_OG_M1_GOG_G2 Mature (KLMA_90002_Mature)
   KLMA 90002 OG M1 GOG G2[Golgi] -> KLMA 90002 OG M1 GOG G2 mature[Golgi]  (Golgi)

8236. KLMA 90003 OG M1 M9 ERAD2B (KLMA_90003_ERAD2B)
   KLMA_90003_OG_M1_M9_misf -> KLMA_90003_OG_M1_M9_misf_G1  (endoplasmic reticulum)

8237. KLMA 90003 OG M1 M9 GPImisfoldII (KLMA_90003_ERAD5B)
   KLMA_90003_OG_M1_M9_misf_G3 -> KLMA_90003_OG_M1_M9_misf_G4  (endoplasmic reticulum)

8238. KLMA_90003_OG_M1_M9_Survaliancecplx formation of misfoled protein_Yos9p_Hrd3p_Hrd1p_Usa1p_Der1p (KLMA_90003_ERADL_sec_Cue1p_Ubc6p_Ubc7p_Yos9p_Hrd1p_Hrd3p_Der1p_Usa1p_complex)
   KLMA_90003_OG_M1_M9_misf_G4 -> KLMA_90003_OG_M1_M9_misf_G5  (endoplasmic reticulum)

8239. KLMA_90003_degradation_misfolding_c
   KLMA 90003 misfolding -> KLMA 90003 subunit  (cytoplasm)

8240. r_KLMA_90003_subunit_degradation
   471 ATP + 471 H2O + KLMA 90003 subunit -> 471 H+ + 471 ADP + 471 phosphate + 30 L-glycine + 23 L-serine + 6 L-glutamate + 7 L-glutamine + 7 L-aspartate + 21 L-alanine + 16 L-asparagine + 10 L-arginine + 16 L-threonine + 5 L-cysteine + 8 L-tryptophan + 11 L-methionine + 42 L-leucine + 34 L-valine + 37 L-isoleucine + 6 L-lysine + 18 L-proline + 13 L-histidine + 37 L-phenylalanine + 17 L-tyrosine  (cytoplasm)

8241. KLMA 90003 OG M1 M9 cycle accumulation (KLMA_90003_cycle_accumulation)
   KLMA_90003_OG_M1_M9_misf -> KLMA_90003_OG_M1_M9_misf2  (endoplasmic reticulum)

8242. KLMA 90003 OG M1 M8 GLNG Golgi N linked glycosylation I sec Och1p complex (KLMA_90003_GLNG_Golgi_N_linked_glycosylation_I_sec_Och1p_complex)
   GDP-alpha-D-mannose[Golgi] + KLMA 90003 OG M1 M8[Golgi] -> GDP[Golgi] + KLMA 90003 OG M1 M8 GNG G1[Golgi]  (Golgi)

8243. KLMA 90003 OG M1 M8 GLNG Golgi N linked glycosylation II sec MPOLI complex (KLMA_90003_GLNG_Golgi_N_linked_glycosylation_II_sec_MPOLI_complex)
   GDP-alpha-D-mannose[Golgi] + KLMA 90003 OG M1 M8 GNG G1[Golgi] -> GDP[Golgi] + KLMA 90003 OG M1 M8 GNG G2[Golgi]  (Golgi)

8244. KLMA 90003 OG M1 M8 GLNG Golgi N linked glycosylation III sec MPoLII complex (KLMA_90003_GLNG_Golgi_N_linked_glycosylation_III_sec_MPoLII_complex)
   7.8 GDP-alpha-D-mannose[Golgi] + KLMA 90003 OG M1 M8 GNG G2[Golgi] -> 7.8 GDP[Golgi] + KLMA 90003 OG M1 M8 GNG G3[Golgi]  (Golgi)

8245. KLMA 90003 OG M1 M8 GLNG Golgi N linked glycosylation II sec Mnn1p Mnn2p Mnn5p complex (KLMA_90003_GLNG_Golgi_N_linked_glycosylation_II_sec_Mnn1p_Mnn2p_Mnn5p_complex)
   GDP-alpha-D-mannose[Golgi] + KLMA 90003 OG M1 M8 GNG G3[Golgi] -> GDP[Golgi] + KLMA 90003 OG M1 M8 GNG G4[Golgi]  (Golgi)

8246. KLMA 90003 OG M1 M8 GNG G4 GLOG Golgi O linked manosylation I sec Kre2p ktr1p ktr3p complex (KLMA_90003_GLOG_Golgi_O_linked_manosylation_I_sec_Kre2p_ktr1p_ktr3p_complex)
   3 GDP-alpha-D-mannose[Golgi] + KLMA 90003 OG M1 M8 GNG G4[Golgi] -> 3 GDP[Golgi] + KLMA 90003 OG M1 M8 GNG G4 GOG G1[Golgi]  (Golgi)

8247. KLMA 90003 OG M1 M8 GNG G4 GLOG Golgi O linked manosylation II sec Mnn1p complex (KLMA_90003_GLOG_Golgi_O_linked_manosylation_II_sec_Mnn1p_complex)
   2 GDP-alpha-D-mannose[Golgi] + KLMA 90003 OG M1 M8 GNG G4 GOG G1[Golgi] -> 2 GDP[Golgi] + KLMA 90003 OG M1 M8 GNG G4 GOG G2[Golgi]  (Golgi)

8248. KLMA_90003_OG_M1_M8_GNG_G4_GOG_G2 Mature (KLMA_90003_Mature)
   KLMA 90003 OG M1 M8 GNG G4 GOG G2[Golgi] -> KLMA 90003 OG M1 M8 GNG G4 GOG G2 mature[Golgi]  (Golgi)

8249. KLMA_90009_ERAD2B
   KLMA_90009_misf -> KLMA_90009_misf_G1  (endoplasmic reticulum)

8250. KLMA_90009_ER no real function3 (KLMA_90009_ERAD3B)
   KLMA_90009_misf_G1 -> KLMA_90009_misf_G2  (endoplasmic reticulum)

8251. KLMA_90009_ER no real function4 (KLMA_90009_ERAD4B)
   KLMA_90009_misf_G2 -> KLMA_90009_misf_G3  (endoplasmic reticulum)

8252. KLMA 90009 GPImisfoldII (KLMA_90009_ERAD5B)
   KLMA_90009_misf_G3 -> KLMA_90009_misf_G4  (endoplasmic reticulum)

8253. KLMA_90009_Survaliancecplx formation of misfoled protein_Yos9p_Hrd3p_Hrd1p_Usa1p_Der1p (KLMA_90009_ERADL_sec_Cue1p_Ubc6p_Ubc7p_Yos9p_Hrd1p_Hrd3p_Der1p_Usa1p_complex)
   KLMA_90009_misf_G4 -> KLMA_90009_misf_G5  (endoplasmic reticulum)

8254. KLMA 90009 ERAD sec Dsk2p Rad23p Uba1p complex (KLMA_90009_ERAD7C_sec_Dsk2p_Rad23p_Uba1p_complex)
   KLMA 90009 misf G6 -> KLMA 90009 misfolding  (cytoplasm)

8255. KLMA_90009_degradation_misfolding_c
   KLMA 90009 misfolding -> KLMA 90009 subunit  (cytoplasm)

8256. r_KLMA_90009_subunit_degradation
   35 ATP + 35 H2O + KLMA 90009 subunit -> 35 H+ + 35 ADP + 35 phosphate + 2 L-serine + 2 L-glutamine + L-alanine + 2 L-arginine + L-methionine + 8 L-leucine + 2 L-valine + 3 L-isoleucine + L-lysine + L-proline + 3 L-phenylalanine + 2 L-tyrosine  (cytoplasm)

8257. KLMA_90009_cycle_accumulation
   KLMA_90009_misf -> KLMA_90009_misf2  (endoplasmic reticulum)

8258. KLMA_90009 Mature (KLMA_90009_Mature)
   KLMA_90009[Golgi] -> KLMA 90009 mature[Golgi]  (Golgi)

8259. KLMA 90010 OG M1 M9 ERAD2B (KLMA_90010_ERAD2B)
   KLMA_90010_OG_M1_M9_misf -> KLMA_90010_OG_M1_M9_misf_G1  (endoplasmic reticulum)

8260. KLMA 90010 OG M1 M9 GPImisfoldII (KLMA_90010_ERAD5B)
   KLMA_90010_OG_M1_M9_misf_G3 -> KLMA_90010_OG_M1_M9_misf_G4  (endoplasmic reticulum)

8261. KLMA_90010_OG_M1_M9_Survaliancecplx formation of misfoled protein_Yos9p_Hrd3p_Hrd1p_Usa1p_Der1p (KLMA_90010_ERADL_sec_Cue1p_Ubc6p_Ubc7p_Yos9p_Hrd1p_Hrd3p_Der1p_Usa1p_complex)
   KLMA_90010_OG_M1_M9_misf_G4 -> KLMA_90010_OG_M1_M9_misf_G5  (endoplasmic reticulum)

8262. KLMA_90010_degradation_misfolding_c
   KLMA 90010 misfolding -> KLMA 90010 subunit  (cytoplasm)

8263. r_KLMA_90010_subunit_degradation
   305 ATP + 305 H2O + KLMA 90010 subunit -> 305 H+ + 305 ADP + 305 phosphate + 18 L-glycine + 24 L-serine + 3 L-glutamate + 3 L-glutamine + 3 L-aspartate + 11 L-alanine + 9 L-asparagine + 2 L-arginine + 15 L-threonine + 5 L-tryptophan + 4 L-methionine + 42 L-leucine + 19 L-valine + 28 L-isoleucine + 6 L-lysine + 8 L-proline + 4 L-histidine + 23 L-phenylalanine + 9 L-tyrosine  (cytoplasm)

8264. KLMA 90010 OG M1 M9 cycle accumulation (KLMA_90010_cycle_accumulation)
   KLMA_90010_OG_M1_M9_misf -> KLMA_90010_OG_M1_M9_misf2  (endoplasmic reticulum)

8265. KLMA 90010 OG M1 M8 GLNG Golgi N linked glycosylation I sec Och1p complex (KLMA_90010_GLNG_Golgi_N_linked_glycosylation_I_sec_Och1p_complex)
   GDP-alpha-D-mannose[Golgi] + KLMA 90010 OG M1 M8[Golgi] -> GDP[Golgi] + KLMA 90010 OG M1 M8 GNG G1[Golgi]  (Golgi)

8266. KLMA 90010 OG M1 M8 GLNG Golgi N linked glycosylation II sec MPOLI complex (KLMA_90010_GLNG_Golgi_N_linked_glycosylation_II_sec_MPOLI_complex)
   GDP-alpha-D-mannose[Golgi] + KLMA 90010 OG M1 M8 GNG G1[Golgi] -> GDP[Golgi] + KLMA 90010 OG M1 M8 GNG G2[Golgi]  (Golgi)

8267. KLMA 90010 OG M1 M8 GLNG Golgi N linked glycosylation III sec MPoLII complex (KLMA_90010_GLNG_Golgi_N_linked_glycosylation_III_sec_MPoLII_complex)
   7.8 GDP-alpha-D-mannose[Golgi] + KLMA 90010 OG M1 M8 GNG G2[Golgi] -> 7.8 GDP[Golgi] + KLMA 90010 OG M1 M8 GNG G3[Golgi]  (Golgi)

8268. KLMA 90010 OG M1 M8 GLNG Golgi N linked glycosylation II sec Mnn1p Mnn2p Mnn5p complex (KLMA_90010_GLNG_Golgi_N_linked_glycosylation_II_sec_Mnn1p_Mnn2p_Mnn5p_complex)
   GDP-alpha-D-mannose[Golgi] + KLMA 90010 OG M1 M8 GNG G3[Golgi] -> GDP[Golgi] + KLMA 90010 OG M1 M8 GNG G4[Golgi]  (Golgi)

8269. KLMA 90010 OG M1 M8 GNG G4 GLOG Golgi O linked manosylation I sec Kre2p ktr1p ktr3p complex (KLMA_90010_GLOG_Golgi_O_linked_manosylation_I_sec_Kre2p_ktr1p_ktr3p_complex)
   3 GDP-alpha-D-mannose[Golgi] + KLMA 90010 OG M1 M8 GNG G4[Golgi] -> 3 GDP[Golgi] + KLMA 90010 OG M1 M8 GNG G4 GOG G1[Golgi]  (Golgi)

8270. KLMA 90010 OG M1 M8 GNG G4 GLOG Golgi O linked manosylation II sec Mnn1p complex (KLMA_90010_GLOG_Golgi_O_linked_manosylation_II_sec_Mnn1p_complex)
   2 GDP-alpha-D-mannose[Golgi] + KLMA 90010 OG M1 M8 GNG G4 GOG G1[Golgi] -> 2 GDP[Golgi] + KLMA 90010 OG M1 M8 GNG G4 GOG G2[Golgi]  (Golgi)

8271. KLMA_90010_OG_M1_M8_GNG_G4_GOG_G2 Mature (KLMA_90010_Mature)
   KLMA 90010 OG M1 M8 GNG G4 GOG G2[Golgi] -> KLMA 90010 OG M1 M8 GNG G4 GOG G2 mature[Golgi]  (Golgi)

8272. KLMA 90011 OG M1 M9 ERAD2B (KLMA_90011_ERAD2B)
   KLMA_90011_OG_M1_M9_misf -> KLMA_90011_OG_M1_M9_misf_G1  (endoplasmic reticulum)

8273. KLMA 90011 OG M1 M9 GPImisfoldII (KLMA_90011_ERAD5B)
   KLMA_90011_OG_M1_M9_misf_G3 -> KLMA_90011_OG_M1_M9_misf_G4  (endoplasmic reticulum)

8274. KLMA_90011_OG_M1_M9_Survaliancecplx formation of misfoled protein_Yos9p_Hrd3p_Hrd1p_Usa1p_Der1p (KLMA_90011_ERADL_sec_Cue1p_Ubc6p_Ubc7p_Yos9p_Hrd1p_Hrd3p_Der1p_Usa1p_complex)
   KLMA_90011_OG_M1_M9_misf_G4 -> KLMA_90011_OG_M1_M9_misf_G5  (endoplasmic reticulum)

8275. KLMA_90011_degradation_misfolding_c
   KLMA 90011 misfolding -> KLMA 90011 subunit  (cytoplasm)

8276. r_KLMA_90011_subunit_degradation
   322 ATP + 322 H2O + KLMA 90011 subunit -> 322 H+ + 322 ADP + 322 phosphate + 20 L-glycine + 14 L-serine + 5 L-glutamate + 3 L-glutamine + 5 L-aspartate + 19 L-alanine + 6 L-asparagine + 5 L-arginine + 22 L-threonine + L-cysteine + 9 L-tryptophan + 9 L-methionine + 33 L-leucine + 21 L-valine + 25 L-isoleucine + 2 L-lysine + 6 L-proline + 12 L-histidine + 15 L-phenylalanine + 17 L-tyrosine  (cytoplasm)

8277. KLMA 90011 OG M1 M9 cycle accumulation (KLMA_90011_cycle_accumulation)
   KLMA_90011_OG_M1_M9_misf -> KLMA_90011_OG_M1_M9_misf2  (endoplasmic reticulum)

8278. KLMA 90011 OG M1 M8 GLNG Golgi N linked glycosylation I sec Och1p complex (KLMA_90011_GLNG_Golgi_N_linked_glycosylation_I_sec_Och1p_complex)
   GDP-alpha-D-mannose[Golgi] + KLMA 90011 OG M1 M8[Golgi] -> GDP[Golgi] + KLMA 90011 OG M1 M8 GNG G1[Golgi]  (Golgi)

8279. KLMA 90011 OG M1 M8 GLNG Golgi N linked glycosylation II sec MPOLI complex (KLMA_90011_GLNG_Golgi_N_linked_glycosylation_II_sec_MPOLI_complex)
   GDP-alpha-D-mannose[Golgi] + KLMA 90011 OG M1 M8 GNG G1[Golgi] -> GDP[Golgi] + KLMA 90011 OG M1 M8 GNG G2[Golgi]  (Golgi)

8280. KLMA 90011 OG M1 M8 GLNG Golgi N linked glycosylation III sec MPoLII complex (KLMA_90011_GLNG_Golgi_N_linked_glycosylation_III_sec_MPoLII_complex)
   7.8 GDP-alpha-D-mannose[Golgi] + KLMA 90011 OG M1 M8 GNG G2[Golgi] -> 7.8 GDP[Golgi] + KLMA 90011 OG M1 M8 GNG G3[Golgi]  (Golgi)

8281. KLMA 90011 OG M1 M8 GLNG Golgi N linked glycosylation II sec Mnn1p Mnn2p Mnn5p complex (KLMA_90011_GLNG_Golgi_N_linked_glycosylation_II_sec_Mnn1p_Mnn2p_Mnn5p_complex)
   GDP-alpha-D-mannose[Golgi] + KLMA 90011 OG M1 M8 GNG G3[Golgi] -> GDP[Golgi] + KLMA 90011 OG M1 M8 GNG G4[Golgi]  (Golgi)

8282. KLMA 90011 OG M1 M8 GNG G4 GLOG Golgi O linked manosylation I sec Kre2p ktr1p ktr3p complex (KLMA_90011_GLOG_Golgi_O_linked_manosylation_I_sec_Kre2p_ktr1p_ktr3p_complex)
   3 GDP-alpha-D-mannose[Golgi] + KLMA 90011 OG M1 M8 GNG G4[Golgi] -> 3 GDP[Golgi] + KLMA 90011 OG M1 M8 GNG G4 GOG G1[Golgi]  (Golgi)

8283. KLMA 90011 OG M1 M8 GNG G4 GLOG Golgi O linked manosylation II sec Mnn1p complex (KLMA_90011_GLOG_Golgi_O_linked_manosylation_II_sec_Mnn1p_complex)
   2 GDP-alpha-D-mannose[Golgi] + KLMA 90011 OG M1 M8 GNG G4 GOG G1[Golgi] -> 2 GDP[Golgi] + KLMA 90011 OG M1 M8 GNG G4 GOG G2[Golgi]  (Golgi)

8284. KLMA_90011_OG_M1_M8_GNG_G4_GOG_G2 Mature (KLMA_90011_Mature)
   KLMA 90011 OG M1 M8 GNG G4 GOG G2[Golgi] -> KLMA 90011 OG M1 M8 GNG G4 GOG G2 mature[Golgi]  (Golgi)

8285. KLMA 90012 OG M1 ERAD2B (KLMA_90012_ERAD2B)
   KLMA_90012_OG_M1_misf -> KLMA_90012_OG_M1_misf_G1  (endoplasmic reticulum)

8286. KLMA_90012_OG_M1_ER no real function3 (KLMA_90012_ERAD3B)
   KLMA_90012_OG_M1_misf_G1 -> KLMA_90012_OG_M1_misf_G2  (endoplasmic reticulum)

8287. KLMA_90012_OG_M1_ER no real function4 (KLMA_90012_ERAD4B)
   KLMA_90012_OG_M1_misf_G2 -> KLMA_90012_OG_M1_misf_G3  (endoplasmic reticulum)

8288. KLMA 90012 OG M1 GPImisfoldII (KLMA_90012_ERAD5B)
   KLMA_90012_OG_M1_misf_G3 -> KLMA_90012_OG_M1_misf_G4  (endoplasmic reticulum)

8289. KLMA_90012_OG_M1_Survaliancecplx formation of misfoled protein_Yos9p_Hrd3p_Hrd1p_Usa1p_Der1p (KLMA_90012_ERADL_sec_Cue1p_Ubc6p_Ubc7p_Yos9p_Hrd1p_Hrd3p_Der1p_Usa1p_complex)
   KLMA_90012_OG_M1_misf_G4 -> KLMA_90012_OG_M1_misf_G5  (endoplasmic reticulum)

8290. KLMA_90012_degradation_misfolding_c
   KLMA 90012 misfolding -> KLMA 90012 subunit  (cytoplasm)

8291. r_KLMA_90012_subunit_degradation
   70 ATP + 70 H2O + KLMA 90012 subunit -> 70 H+ + 70 ADP + 70 phosphate + 5 L-glycine + 5 L-serine + L-glutamate + L-glutamine + L-aspartate + 7 L-alanine + L-asparagine + L-arginine + 2 L-threonine + L-cysteine + 2 L-methionine + 10 L-leucine + 3 L-valine + 6 L-isoleucine + L-lysine + 2 L-proline + 5 L-phenylalanine + L-tyrosine  (cytoplasm)

8292. KLMA 90012 OG M1 cycle accumulation (KLMA_90012_cycle_accumulation)
   KLMA_90012_OG_M1_misf -> KLMA_90012_OG_M1_misf2  (endoplasmic reticulum)

8293. KLMA 90012 OG M1 GLOG Golgi O linked manosylation I sec Kre2p ktr1p ktr3p complex (KLMA_90012_GLOG_Golgi_O_linked_manosylation_I_sec_Kre2p_ktr1p_ktr3p_complex)
   3 GDP-alpha-D-mannose[Golgi] + KLMA 90012 OG M1[Golgi] -> 3 GDP[Golgi] + KLMA 90012 OG M1 GOG G1[Golgi]  (Golgi)

8294. KLMA 90012 OG M1 GLOG Golgi O linked manosylation II sec Mnn1p complex (KLMA_90012_GLOG_Golgi_O_linked_manosylation_II_sec_Mnn1p_complex)
   2 GDP-alpha-D-mannose[Golgi] + KLMA 90012 OG M1 GOG G1[Golgi] -> 2 GDP[Golgi] + KLMA 90012 OG M1 GOG G2[Golgi]  (Golgi)

8295. KLMA_90012_OG_M1_GOG_G2 Mature (KLMA_90012_Mature)
   KLMA 90012 OG M1 GOG G2[Golgi] -> KLMA 90012 OG M1 GOG G2 mature[Golgi]  (Golgi)

8296. r_KLMA_10005_SP_degradation
   27 ATP + 27 H2O + KLMA 10005 sp -> 27 H+ + 27 ADP + 27 phosphate + 2 L-glycine + 7 L-serine + L-glutamine + L-aspartate + 3 L-alanine + L-methionine + 2 L-leucine + L-valine + 2 L-lysine + L-histidine  (cytoplasm)

8297. r_KLMA_10009_SP_degradation
   27 ATP + 27 H2O + KLMA 10009 sp -> 27 H+ + 27 ADP + 27 phosphate + 3 L-serine + 3 L-glutamate + 2 L-glutamine + L-aspartate + L-asparagine + L-arginine + L-methionine + 3 L-leucine + 3 L-lysine + L-proline + 2 L-histidine  (cytoplasm)

8298. r_KLMA_10024_SP_degradation
   27 ATP + 27 H2O + KLMA 10024 sp -> 27 H+ + 27 ADP + 27 phosphate + 3 L-serine + L-glutamate + 2 L-glutamine + 2 L-aspartate + L-asparagine + L-arginine + 2 L-threonine + L-tryptophan + L-methionine + L-leucine + 2 L-valine + 2 L-isoleucine + L-lysine + L-proline  (cytoplasm)

8299. r_KLMA_10032_SP_degradation
   27 ATP + 27 H2O + KLMA 10032 sp -> 27 H+ + 27 ADP + 27 phosphate + 2 L-glycine + 2 L-serine + L-glutamate + L-aspartate + L-alanine + 2 L-arginine + L-threonine + L-methionine + 2 L-leucine + 4 L-valine + L-isoleucine + 2 L-lysine + L-phenylalanine  (cytoplasm)

8300. r_KLMA_10053_SP_degradation
   27 ATP + 27 H2O + KLMA 10053 sp -> 27 H+ + 27 ADP + 27 phosphate + 2 L-glycine + 3 L-serine + 2 L-glutamate + L-glutamine + L-aspartate + 2 L-alanine + 2 L-asparagine + 2 L-arginine + L-methionine + 2 L-valine + L-proline + L-phenylalanine + L-tyrosine  (cytoplasm)

8301. r_KLMA_10078_SP_degradation
   27 ATP + 27 H2O + KLMA 10078 sp -> 27 H+ + 27 ADP + 27 phosphate + L-glycine + L-glutamate + L-glutamine + L-alanine + L-asparagine + 3 L-arginine + 2 L-threonine + L-tryptophan + L-methionine + 2 L-valine + L-proline + 2 L-phenylalanine + 4 L-tyrosine  (cytoplasm)

8302. r_KLMA_10102_subunit_degradation
   604 ATP + 604 H2O + KLMA 10102 subunit -> 604 H+ + 604 ADP + 604 phosphate + 28 L-glycine + 43 L-serine + 17 L-glutamate + 10 L-glutamine + 16 L-aspartate + 29 L-alanine + 25 L-asparagine + 13 L-arginine + 31 L-threonine + 8 L-cysteine + 2 L-tryptophan + 16 L-methionine + 52 L-leucine + 24 L-valine + 57 L-isoleucine + 21 L-lysine + 15 L-proline + 11 L-histidine + 35 L-phenylalanine + 13 L-tyrosine  (cytoplasm)

8303. r_KLMA_10125_subunit_degradation
   614 ATP + 614 H2O + KLMA 10125 subunit -> 614 H+ + 614 ADP + 614 phosphate + 33 L-glycine + 31 L-serine + 25 L-glutamate + 13 L-glutamine + 35 L-aspartate + 28 L-alanine + 26 L-asparagine + 21 L-arginine + 27 L-threonine + 2 L-cysteine + 5 L-tryptophan + 13 L-methionine + 62 L-leucine + 35 L-valine + 20 L-isoleucine + 26 L-lysine + 29 L-proline + 8 L-histidine + 20 L-phenylalanine + 15 L-tyrosine  (cytoplasm)

8304. r_KLMA_10153_subunit_degradation
   1036 ATP + 1036 H2O + KLMA 10153 subunit -> 1036 H+ + 1036 ADP + 1036 phosphate + 68 L-glycine + 59 L-serine + 48 L-glutamate + 28 L-glutamine + 47 L-aspartate + 68 L-alanine + 37 L-asparagine + 32 L-arginine + 53 L-threonine + 9 L-cysteine + 9 L-tryptophan + 19 L-methionine + 70 L-leucine + 41 L-valine + 49 L-isoleucine + 52 L-lysine + 41 L-proline + 17 L-histidine + 33 L-phenylalanine + 18 L-tyrosine  (cytoplasm)

8305. r_KLMA_10163_subunit_degradation
   425 ATP + 425 H2O + KLMA 10163 subunit -> 425 H+ + 425 ADP + 425 phosphate + 15 L-glycine + 26 L-serine + 22 L-glutamate + 12 L-glutamine + 18 L-aspartate + 16 L-alanine + 18 L-asparagine + 10 L-arginine + 17 L-threonine + 3 L-cysteine + 7 L-tryptophan + 9 L-methionine + 29 L-leucine + 16 L-valine + 29 L-isoleucine + 29 L-lysine + 15 L-proline + 12 L-histidine + 15 L-phenylalanine + 10 L-tyrosine  (cytoplasm)

8306. r_KLMA_10169_SP_degradation
   27 ATP + 27 H2O + KLMA 10169 sp -> 27 H+ + 27 ADP + 27 phosphate + 2 L-glycine + 4 L-serine + 2 L-glutamine + L-alanine + L-asparagine + L-threonine + L-methionine + L-leucine + 4 L-valine + 2 L-isoleucine + 2 L-proline  (cytoplasm)

8307. r_KLMA_10216_SP_degradation
   26 ATP + 26 H2O + KLMA 10216 sp -> 26 H+ + 26 ADP + 26 phosphate + L-serine + L-glutamine + 2 L-alanine + L-arginine + L-methionine + 4 L-leucine + 2 L-valine + 2 L-isoleucine + L-proline + 5 L-phenylalanine  (cytoplasm)

8308. r_KLMA_10222_subunit_degradation
   704 ATP + 704 H2O + KLMA 10222 subunit -> 704 H+ + 704 ADP + 704 phosphate + 35 L-glycine + 33 L-serine + 33 L-glutamate + 27 L-glutamine + 39 L-aspartate + 35 L-alanine + 17 L-asparagine + 22 L-arginine + 22 L-threonine + 4 L-cysteine + 3 L-tryptophan + 13 L-methionine + 60 L-leucine + 41 L-valine + 36 L-isoleucine + 52 L-lysine + 23 L-proline + 9 L-histidine + 20 L-phenylalanine + 19 L-tyrosine  (cytoplasm)

8309. r_KLMA_10231_SP_degradation
   24 ATP + 24 H2O + KLMA 10231 sp -> 24 H+ + 24 ADP + 24 phosphate + L-glycine + 2 L-serine + L-aspartate + L-alanine + L-threonine + L-tryptophan + L-methionine + 7 L-leucine + L-valine + L-proline + L-phenylalanine + L-tyrosine  (cytoplasm)

8310. r_KLMA_10234_SP_degradation
   28 ATP + 28 H2O + KLMA 10234 sp -> 28 H+ + 28 ADP + 28 phosphate + 3 L-serine + L-glutamine + 2 L-alanine + L-asparagine + L-threonine + L-cysteine + 2 L-methionine + 5 L-leucine + 3 L-valine + L-isoleucine + 2 L-phenylalanine  (cytoplasm)

8311. r_KLMA_10257_SP_degradation
   27 ATP + 27 H2O + KLMA 10257 sp -> 27 H+ + 27 ADP + 27 phosphate + L-glycine + 3 L-serine + L-glutamine + L-alanine + L-threonine + L-tryptophan + L-methionine + 2 L-leucine + 4 L-valine + 2 L-isoleucine + L-lysine + 2 L-phenylalanine + L-tyrosine  (cytoplasm)

8312. r_KLMA_10260_SP_degradation
   33 ATP + 33 H2O + KLMA 10260 sp -> 33 H+ + 33 ADP + 33 phosphate + 3 L-serine + L-glutamine + 5 L-alanine + L-asparagine + 2 L-arginine + 2 L-tryptophan + L-methionine + 5 L-leucine + 4 L-isoleucine + L-lysine + L-phenylalanine  (cytoplasm)

8313. r_KLMA_10279_subunit_degradation
   673 ATP + 673 H2O + KLMA 10279 subunit -> 673 H+ + 673 ADP + 673 phosphate + 34 L-glycine + 34 L-serine + 32 L-glutamate + 16 L-glutamine + 22 L-aspartate + 40 L-alanine + 26 L-asparagine + 20 L-arginine + 38 L-threonine + L-cysteine + 4 L-tryptophan + 8 L-methionine + 50 L-leucine + 40 L-valine + 33 L-isoleucine + 43 L-lysine + 24 L-proline + 10 L-histidine + 25 L-phenylalanine + 19 L-tyrosine  (cytoplasm)

8314. r_KLMA_10289_SP_degradation
   35 ATP + 35 H2O + KLMA 10289 sp -> 35 H+ + 35 ADP + 35 phosphate + 2 L-glycine + L-serine + 2 L-glutamate + L-aspartate + L-alanine + L-arginine + L-threonine + L-methionine + 5 L-leucine + 4 L-isoleucine + L-lysine + 2 L-proline + L-histidine + L-phenylalanine + 3 L-tyrosine  (cytoplasm)

8315. r_KLMA_10295_SP_degradation
   27 ATP + 27 H2O + KLMA 10295 sp -> 27 H+ + 27 ADP + 27 phosphate + L-glycine + 6 L-serine + 3 L-glutamate + L-asparagine + L-cysteine + L-methionine + L-leucine + L-valine + 2 L-isoleucine + 3 L-lysine + L-proline  (cytoplasm)

8316. r_KLMA_10298_SP_degradation
   27 ATP + 27 H2O + KLMA 10298 sp -> 27 H+ + 27 ADP + 27 phosphate + 2 L-glycine + 2 L-serine + L-asparagine + 2 L-threonine + L-methionine + 6 L-leucine + 2 L-valine + 4 L-isoleucine + L-phenylalanine  (cytoplasm)

8317. r_KLMA_10311_SP_degradation
   27 ATP + 27 H2O + KLMA 10311 sp -> 27 H+ + 27 ADP + 27 phosphate + 2 L-glycine + L-glutamine + L-aspartate + L-alanine + L-arginine + 2 L-threonine + L-cysteine + L-methionine + L-leucine + 4 L-valine + 4 L-isoleucine + L-lysine + L-phenylalanine  (cytoplasm)

8318. r_KLMA_10336_subunit_degradation
   551 ATP + 551 H2O + KLMA 10336 subunit -> 551 H+ + 551 ADP + 551 phosphate + 36 L-glycine + 28 L-serine + 28 L-glutamate + 20 L-glutamine + 26 L-aspartate + 45 L-alanine + 18 L-asparagine + 14 L-arginine + 19 L-threonine + 6 L-cysteine + L-tryptophan + 11 L-methionine + 36 L-leucine + 34 L-valine + 28 L-isoleucine + 36 L-lysine + 9 L-proline + 5 L-histidine + 14 L-phenylalanine + 11 L-tyrosine  (cytoplasm)

8319. r_KLMA_10350_SP_degradation
   27 ATP + 27 H2O + KLMA 10350 sp -> 27 H+ + 27 ADP + 27 phosphate + 3 L-serine + 4 L-alanine + 2 L-arginine + L-cysteine + L-methionine + 5 L-leucine + 4 L-valine + L-phenylalanine  (cytoplasm)

8320. r_KLMA_10353_SP_degradation
   27 ATP + 27 H2O + KLMA 10353 sp -> 27 H+ + 27 ADP + 27 phosphate + 2 L-glycine + 2 L-serine + 3 L-aspartate + 2 L-alanine + L-asparagine + L-arginine + L-cysteine + L-methionine + L-leucine + L-valine + 2 L-isoleucine + 2 L-proline + L-histidine + L-phenylalanine  (cytoplasm)

8321. r_KLMA_10370_SP_degradation
   27 ATP + 27 H2O + KLMA 10370 sp -> 27 H+ + 27 ADP + 27 phosphate + L-serine + L-glutamine + L-aspartate + L-arginine + L-threonine + L-cysteine + L-tryptophan + L-methionine + 4 L-leucine + 3 L-valine + L-isoleucine + 2 L-lysine + 2 L-phenylalanine + L-tyrosine  (cytoplasm)

8322. r_KLMA_10383_subunit_degradation
   925 ATP + 925 H2O + KLMA 10383 subunit -> 925 H+ + 925 ADP + 925 phosphate + 39 L-glycine + 43 L-serine + 73 L-glutamate + 35 L-glutamine + 33 L-aspartate + 34 L-alanine + 41 L-asparagine + 34 L-arginine + 36 L-threonine + 18 L-cysteine + 6 L-tryptophan + 21 L-methionine + 47 L-leucine + 34 L-valine + 40 L-isoleucine + 89 L-lysine + 24 L-proline + 12 L-histidine + 28 L-phenylalanine + 26 L-tyrosine  (cytoplasm)

8323. r_KLMA_10429_subunit_degradation
   893 ATP + 893 H2O + KLMA 10429 subunit -> 893 H+ + 893 ADP + 893 phosphate + 41 L-glycine + 46 L-serine + 43 L-glutamate + 23 L-glutamine + 34 L-aspartate + 44 L-alanine + 28 L-asparagine + 41 L-arginine + 51 L-threonine + 9 L-cysteine + 6 L-tryptophan + 13 L-methionine + 75 L-leucine + 47 L-valine + 44 L-isoleucine + 44 L-lysine + 32 L-proline + 17 L-histidine + 24 L-phenylalanine + 26 L-tyrosine  (cytoplasm)

8324. r_KLMA_10437_subunit_degradation
   479 ATP + 479 H2O + KLMA 10437 subunit -> 479 H+ + 479 ADP + 479 phosphate + 31 L-glycine + 28 L-serine + 23 L-glutamate + 11 L-glutamine + 22 L-aspartate + 19 L-alanine + 11 L-asparagine + 18 L-arginine + 20 L-threonine + 3 L-cysteine + 5 L-tryptophan + 5 L-methionine + 34 L-leucine + 26 L-valine + 24 L-isoleucine + 29 L-lysine + 19 L-proline + 6 L-histidine + 15 L-phenylalanine + 21 L-tyrosine  (cytoplasm)

8325. r_KLMA_10439_subunit_degradation
   703 ATP + 703 H2O + KLMA 10439 subunit -> 703 H+ + 703 ADP + 703 phosphate + 35 L-glycine + 48 L-serine + 29 L-glutamate + 16 L-glutamine + 28 L-aspartate + 21 L-alanine + 38 L-asparagine + 24 L-arginine + 28 L-threonine + 5 L-cysteine + 6 L-tryptophan + 13 L-methionine + 51 L-leucine + 28 L-valine + 33 L-isoleucine + 52 L-lysine + 21 L-proline + 12 L-histidine + 29 L-phenylalanine + 25 L-tyrosine  (cytoplasm)

8326. r_KLMA_10493_subunit_degradation
   604 ATP + 604 H2O + KLMA 10493 subunit -> 604 H+ + 604 ADP + 604 phosphate + 33 L-glycine + 46 L-serine + 27 L-glutamate + 13 L-glutamine + 26 L-aspartate + 34 L-alanine + 26 L-asparagine + 17 L-arginine + 26 L-threonine + 5 L-cysteine + 9 L-methionine + 37 L-leucine + 31 L-valine + 35 L-isoleucine + 28 L-lysine + 23 L-proline + 11 L-histidine + 22 L-phenylalanine + 17 L-tyrosine  (cytoplasm)

8327. r_KLMA_10498_SP_degradation
   27 ATP + 27 H2O + KLMA 10498 sp -> 27 H+ + 27 ADP + 27 phosphate + 2 L-serine + 2 L-glutamate + L-glutamine + L-aspartate + L-alanine + L-asparagine + L-methionine + L-leucine + 3 L-valine + 3 L-isoleucine + 5 L-proline  (cytoplasm)

8328. r_KLMA_10508_SP_degradation
   33 ATP + 33 H2O + KLMA 10508 sp -> 33 H+ + 33 ADP + 33 phosphate + L-glutamine + L-aspartate + L-alanine + L-asparagine + 2 L-tryptophan + 2 L-methionine + 4 L-leucine + 2 L-valine + 3 L-isoleucine + 2 L-lysine + 2 L-proline + L-histidine + 3 L-phenylalanine + L-tyrosine  (cytoplasm)

8329. r_KLMA_10516_SP_degradation
   75 ATP + 75 H2O + KLMA 10516 sp -> 75 H+ + 75 ADP + 75 phosphate + 8 L-serine + 3 L-glutamate + 4 L-glutamine + 5 L-aspartate + 6 L-alanine + 7 L-asparagine + L-arginine + 3 L-threonine + 2 L-methionine + 6 L-leucine + 2 L-valine + L-isoleucine + 7 L-lysine + L-proline + L-histidine + L-phenylalanine  (cytoplasm)

8330. r_KLMA_10518_SP_degradation
   22 ATP + 22 H2O + KLMA 10518 sp -> 22 H+ + 22 ADP + 22 phosphate + L-glycine + 3 L-serine + 3 L-alanine + L-methionine + 5 L-leucine + L-valine + L-lysine + L-proline + L-tyrosine  (cytoplasm)

8331. r_KLMA_10519_SP_degradation
   27 ATP + 27 H2O + KLMA 10519 sp -> 27 H+ + 27 ADP + 27 phosphate + 2 L-glycine + 2 L-serine + 4 L-aspartate + L-alanine + 3 L-asparagine + L-threonine + L-methionine + L-valine + 3 L-isoleucine + 2 L-lysine + L-phenylalanine  (cytoplasm)

8332. r_KLMA_10527_SP_degradation
   27 ATP + 27 H2O + KLMA 10527 sp -> 27 H+ + 27 ADP + 27 phosphate + L-serine + L-glutamine + L-aspartate + L-asparagine + 5 L-arginine + 2 L-threonine + L-methionine + 3 L-leucine + L-proline + L-histidine + 2 L-phenylalanine + 2 L-tyrosine  (cytoplasm)

8333. r_KLMA_10545_SP_degradation
   27 ATP + 27 H2O + KLMA 10545 sp -> 27 H+ + 27 ADP + 27 phosphate + L-glycine + L-glutamate + L-aspartate + L-alanine + L-asparagine + L-arginine + 2 L-threonine + L-methionine + 4 L-leucine + L-isoleucine + 4 L-lysine + 2 L-phenylalanine + L-tyrosine  (cytoplasm)

8334. r_KLMA_10546_SP_degradation
   27 ATP + 27 H2O + KLMA 10546 sp -> 27 H+ + 27 ADP + 27 phosphate + L-glycine + L-serine + 2 L-aspartate + 2 L-arginine + L-threonine + L-methionine + 4 L-leucine + L-valine + 2 L-isoleucine + 4 L-lysine + L-proline + L-phenylalanine  (cytoplasm)

8335. r_KLMA_10547_SP_degradation
   27 ATP + 27 H2O + KLMA 10547 sp -> 27 H+ + 27 ADP + 27 phosphate + L-glycine + L-serine + L-glutamine + L-aspartate + 2 L-asparagine + L-arginine + L-threonine + L-methionine + 3 L-leucine + 2 L-isoleucine + 4 L-lysine + L-phenylalanine + 2 L-tyrosine  (cytoplasm)

8336. r_KLMA_10559_SP_degradation
   27 ATP + 27 H2O + KLMA 10559 sp -> 27 H+ + 27 ADP + 27 phosphate + L-glycine + 3 L-serine + 2 L-glutamate + 5 L-aspartate + L-methionine + 3 L-leucine + L-valine + 2 L-proline + 3 L-phenylalanine  (cytoplasm)

8337. r_KLMA_10564_subunit_degradation
   575 ATP + 575 H2O + KLMA 10564 subunit -> 575 H+ + 575 ADP + 575 phosphate + 27 L-glycine + 24 L-serine + 33 L-glutamate + 21 L-glutamine + 26 L-aspartate + 8 L-alanine + 22 L-asparagine + 24 L-arginine + 33 L-threonine + 10 L-cysteine + 8 L-tryptophan + 11 L-methionine + 51 L-leucine + 31 L-valine + 20 L-isoleucine + 32 L-lysine + 22 L-proline + 9 L-histidine + 20 L-phenylalanine + 12 L-tyrosine  (cytoplasm)

8338. r_KLMA_10581_subunit_degradation
   399 ATP + 399 H2O + KLMA 10581 subunit -> 399 H+ + 399 ADP + 399 phosphate + 22 L-glycine + 21 L-serine + 20 L-glutamate + 12 L-glutamine + 15 L-aspartate + 15 L-alanine + 23 L-asparagine + 10 L-arginine + 20 L-threonine + 4 L-cysteine + 3 L-tryptophan + 9 L-methionine + 27 L-leucine + 17 L-valine + 21 L-isoleucine + 23 L-lysine + 9 L-proline + 9 L-histidine + 17 L-phenylalanine + 11 L-tyrosine  (cytoplasm)